Biosynthesis of secondary metabolites in Rhodotorula toruloides NP11 (part 2 of 3)
Subsystem of Rhodosporidium toruloides-GEM_v1.3.0 (SysBioChalmers/MESBcourse), a genome-scale metabolic model of Rhodotorula toruloides NP11. It holds 616 reactions and 240 genes.
The model file names no subsystems; reactions are grouped by the subsystem or pathway that their identifiers have in BiGG, VMH, KEGG or MetaCyc, so a group may be only a fragment of its pathway.

reaction | equation | compartment | EC | gene rule | PMID
homoserine dehydrogenase (NADH) | H+ + L-aspartate 4-semialdehyde + NADH -> L-homoserine + NAD | cytoplasm | 1.1.1.3 | RHTO_05802 | -
homoserine kinase | ATP + L-homoserine -> ADP + H+ + O-phospho-L-homoserine | cytoplasm | 2.7.1.39 | RHTO_02013 | -
threonine synthase | H2O + O-phospho-L-homoserine -> L-threonine + phosphate | cytoplasm | 4.2.3.1 | RHTO_03928 | -
L-threonine deaminase | L-threonine -> 2-oxobutanoate + ammonium | cytoplasm | 4.3.1.17, 4.3.1.19 | RHTO_04169 | -
threonine aldolase | L-threonine -> acetaldehyde + L-glycine | cytoplasm | 4.1.2.48 | RHTO_04175 | -
threonine aldolase | L-threonine -> acetaldehyde + L-glycine | cytoplasm | 4.1.2.48 | RHTO_05159 | -
homoserine dehydrogenase (NADP) | H+ + L-aspartate 4-semialdehyde + NADPH -> L-homoserine + NADP(+) | cytoplasm | 1.1.1.3 | RHTO_05802 | -
ornithine decarboxylase | H+ + ornithine -> CO2 + putrescine | cytoplasm | 4.1.1.17 | RHTO_05034 | -
L-serine deaminase | L-serine -> ammonium + pyruvate | cytoplasm | 4.3.1.17, 4.3.1.19 | RHTO_04169 | -
tryptophan synthase (indoleglycerol phosphate) | 1-C-(indol-3-yl)glycerol 3-phosphate + L-serine -> glyceraldehyde 3-phosphate + H2O + L-tryptophan | cytoplasm | 4.2.1.20 | RHTO_04214 | -
aldehyde dehydrogenase (2-methylbutanol, NADP) | 2-methylbutanal + H+ + NADPH -> 2-methylbutanol + NADP(+) | cytoplasm | 1.1.1.-, 1.1.1.2 | RHTO_01922 | -
aldehyde dehydrogenase (2-methylbutanol, NADP) | 2-methylbutanal + H+ + NADPH -> 2-methylbutanol + NADP(+) | cytoplasm | 1.1.1.-, 1.1.1.2 | RHTO_01930 | -
aldehyde dehydrogenase (2-methylbutanol, NADP) | 2-methylbutanal + H+ + NADPH -> 2-methylbutanol + NADP(+) | cytoplasm | 1.1.1.-, 1.1.1.2 | RHTO_03963 | -
aldehyde dehydrogenase (2-methylbutanol, NADP) | 2-methylbutanal + H+ + NADPH -> 2-methylbutanol + NADP(+) | cytoplasm | 1.1.1.-, 1.1.1.2 | RHTO_06555 | -
aldehyde dehydrogenase (2-methylbutanol, NADP) | 2-methylbutanal + H+ + NADPH -> 2-methylbutanol + NADP(+) | cytoplasm | 1.1.1.-, 1.1.1.2 | RHTO_07249 | -
aldehyde dehydrogenase (2-methylbutanol, NADP) | 2-methylbutanal + H+ + NADPH -> 2-methylbutanol + NADP(+) | cytoplasm | 1.1.1.-, 1.1.1.2 | RHTO_07889 | -
histidinol-phosphatase | H2O + L-histidinol phosphate -> L-histidinol + phosphate | cytoplasm | 3.1.3.15 | RHTO_06924 | -
histidinol dehydrogenase | H2O + L-histidinol + 2 NAD -> 3 H+ + L-histidine + 2 NADH | cytoplasm | 1.1.1.23, 3.5.4.19, 3.6.1.31 | RHTO_00518 | -
L-aminoadipate-semialdehyde dehydrogenase (NADPH) | ATP + H+ + L-2-aminoadipate + NADPH -> AMP + diphosphate + L-allysine + NADP(+) | cytoplasm | 1.2.1.31, 1.2.1.95, 2.7.8.7 | RHTO_01494 and RHTO_06911 | -
shikimate kinase | ATP + shikimate -> 3-phosphoshikimic acid + ADP + H+ | cytoplasm | 1.1.1.25, 2.5.1.19, 2.7.1.71, 4.2.1.10, 4.2.3.4 | RHTO_01057 | -
phosphomannomutase (reversible) | D-mannose 6-phosphate -> D-mannose 1-phosphate | cytoplasm | 5.4.2.8 | RHTO_04193 | -
mannose-1-phosphate guanylyltransferase | D-mannose 1-phosphate + GTP + H+ -> diphosphate + GDP-alpha-D-mannose | cytoplasm | 2.7.7.13 | RHTO_02463 | -
phosphomannomutase | D-mannose 1-phosphate -> D-mannose 6-phosphate | cytoplasm | 5.4.2.8 | RHTO_04193 | -
phosphoglucomutase | D-glucose 6-phosphate -> D-glucose 1-phosphate | cytoplasm | 5.4.2.2 | RHTO_07820 | -
phosphoglucomutase (reversible) | D-glucose 1-phosphate -> D-glucose 6-phosphate | cytoplasm | 5.4.2.2 | RHTO_07820 | -
guanosine phosphorylase (reversible) | alpha-D-ribose 1-phosphate(2-) + guanine -> guanosine + phosphate | cytoplasm | 2.4.2.1 | RHTO_05997 | -
guanosine phosphorylase | guanosine + phosphate -> alpha-D-ribose 1-phosphate(2-) + guanine | cytoplasm | 2.4.2.1 | RHTO_05997 | -
inosine phosphorylase (reversible) | alpha-D-ribose 1-phosphate(2-) + hypoxanthine -> inosine + phosphate | cytoplasm | 2.4.2.1 | RHTO_05997 | -
inosine phosphorylase | inosine + phosphate -> alpha-D-ribose 1-phosphate(2-) + hypoxanthine | cytoplasm | 2.4.2.1 | RHTO_05997 | -
aldehyde dehydrogenase (isoamyl alcohol, NADP) | 3-methylbutanal + H+ + NADPH -> isoamylol + NADP(+) | cytoplasm | 1.1.1.2 | RHTO_01930 | -
aldehyde dehydrogenase (isoamyl alcohol, NADP) | 3-methylbutanal + H+ + NADPH -> isoamylol + NADP(+) | cytoplasm | 1.1.1.2 | RHTO_07249 | -
aldehyde dehydrogenase (isoamyl alcohol, NADP) | 3-methylbutanal + H+ + NADPH -> isoamylol + NADP(+) | cytoplasm | 1.1.1.2 | RHTO_07889 | -
acetyl-CoA C-acetyltransferase | 2 acetyl-CoA -> acetoacetyl-CoA + CoA | cytoplasm | 2.3.1.9 | RHTO_02048 | -
hydroxymethylglutaryl CoA synthase | acetoacetyl-CoA + acetyl-CoA + H2O -> 3-hydroxy-3-methylglutaryl-CoA + CoA + H+ | cytoplasm | 2.3.3.10 | RHTO_02305 | -
hydroxymethylglutaryl CoA reductase | 3-hydroxy-3-methylglutaryl-CoA + 2 H+ + 2 NADPH -> (R)-mevalonate + CoA + 2 NADP(+) | cytoplasm | 1.1.1.34 | RHTO_04045 | -
mevalonate kinase (atp) | (R)-mevalonate + ATP -> (R)-5-phosphomevalonic acid + ADP + H+ | cytoplasm | 2.7.1.36 | RHTO_02122 | -
phosphomevalonate kinase | (R)-5-phosphomevalonic acid + ATP -> (R)-5-diphosphomevalonic acid + ADP | cytoplasm | 2.7.4.2 | RHTO_02073 | -
mevalonate pyrophoshate decarboxylase | (R)-5-diphosphomevalonic acid + ATP -> ADP + CO2 + isopentenyl diphosphate + phosphate | cytoplasm | 4.1.1.33 | RHTO_06005 | -
dimethylallyltranstransferase | isopentenyl diphosphate + prenyl diphosphate(3-) -> diphosphate + geranyl diphosphate | cytoplasm | 2.5.1.1, 2.5.1.10 | RHTO_01660 | -
geranyltranstransferase | geranyl diphosphate + isopentenyl diphosphate -> farnesyl diphosphate + diphosphate | cytoplasm | 2.5.1.1, 2.5.1.10 | RHTO_01660 | -
farnesyltranstransferase | farnesyl diphosphate + isopentenyl diphosphate -> geranylgeranyl diphosphate + diphosphate | cytoplasm | 2.5.1.-, 2.5.1.1, 2.5.1.10, 2.5.1.29 | RHTO_02504 | -
squalene synthase | 2 farnesyl diphosphate + H+ + NADPH -> 2 diphosphate + NADP(+) + squalene | cytoplasm | 2.5.1.21 | RHTO_02590 | -
isopentenyl-diphosphate D-isomerase | isopentenyl diphosphate -> prenyl diphosphate(3-) | cytoplasm | 5.3.3.2 | RHTO_05138 | -
isopentenyl-diphosphate D-isomerase (reversible) | prenyl diphosphate(3-) -> isopentenyl diphosphate | cytoplasm | 5.3.3.2 | RHTO_05138 | -
mevalonate kinase (ctp) | (R)-mevalonate + CTP -> (R)-5-phosphomevalonic acid + CDP + H+ | cytoplasm | 2.7.1.36 | RHTO_02122 | -
nucleoside diphosphate kinase | ATP + CDP -> ADP + CTP | cytoplasm | 2.7.4.6 | RHTO_03292 | -
mevalonate kinase (gtp) | (R)-mevalonate + GTP -> (R)-5-phosphomevalonic acid + GDP + H+ | cytoplasm | 2.7.1.36 | RHTO_02122 | -
mevalonate kinase (UTP) | (R)-mevalonate + UTP -> (R)-5-phosphomevalonic acid + H+ + UDP | cytoplasm | 2.7.1.36 | RHTO_02122 | -
acetyl-CoA carboxylase, reaction | acetyl-CoA + ATP + bicarbonate -> ADP + H+ + malonyl-CoA + phosphate | cytoplasm | 6.3.4.14 | RHTO_02161 and RHTO_02004 | -
malate synthase | acetyl-CoA + glyoxylate + H2O -> (S)-malate + CoA + H+ | cytoplasm | 2.3.3.9 | RHTO_01459 | -
2-deoxy-D-arabino-heptulosonate 7-phosphate synthetase | D-erythrose 4-phosphate + H2O + phosphoenolpyruvate -> 7-phospho-2-dehydro-3-deoxy-D-arabino-heptonic acid + phosphate | mitochondrion | 2.5.1.54 | RHTO_02272 | -
2-deoxy-D-arabino-heptulosonate 7-phosphate synthetase | D-erythrose 4-phosphate + H2O + phosphoenolpyruvate -> 7-phospho-2-dehydro-3-deoxy-D-arabino-heptonic acid + phosphate | mitochondrion | 2.5.1.54 | RHTO_03757 | -
2-hexaprenyl-6-methoxyphenol monooxygenase | 2-hexaprenyl-6-methoxyphenol + oxygen -> 2-hexaprenyl-6-methoxy-1,4-benzoquinone + H2O | mitochondrion | 1.14.13.-, 2.1.1.114, 2.1.1.201, 2.1.1.64, 2.7.-.- | RHTO_06687 and RHTO_03730 and RHTO_05146 and RHTO_00339 and RHTO_06918 and RHTO_00813 and RHTO_01107 | -
2-hexaprenyl-6-methoxy-1,4-benzoquinone methyltransferase | 2-hexaprenyl-6-methoxy-1,4-benzoquinone + S-adenosyl-L-methionine -> 2-hexaprenyl-6-methoxy-3-methyl-1,4-benzoquinone + H+ + S-adenosyl-L-homocysteine | mitochondrion | 1.14.13.-, 2.1.1.114, 2.1.1.201, 2.1.1.64, 2.7.-.- | RHTO_06687 and RHTO_03730 and RHTO_05146 and RHTO_00339 and RHTO_06918 and RHTO_00813 and RHTO_01107 | -
quinone oxidoreductase | 2-hexaprenyl-6-methoxy-3-methyl-1,4-benzoquinone + H+ + NADH + oxygen -> 2-hexaprenyl-5-hydroxy-6-methoxy-3-methyl-1,4-benzoquinone + H2O + NAD | mitochondrion | 1.14.13.-, 2.1.1.114, 2.1.1.201, 2.1.1.64, 2.7.-.- | RHTO_06687 and RHTO_03730 and RHTO_05146 and RHTO_00339 and RHTO_06918 and RHTO_00813 and RHTO_01107 | -
hexaprenyldihydroxybenzoate methyltransferase | 2-hexaprenyl-5-hydroxy-6-methoxy-3-methyl-1,4-benzoquinone + H+ + S-adenosyl-L-methionine -> S-adenosyl-L-homocysteine + ubiquinol-6 | mitochondrion | 1.14.13.-, 2.1.1.114, 2.1.1.201, 2.1.1.64, 2.7.-.- | RHTO_06687 and RHTO_03730 and RHTO_05146 and RHTO_00339 and RHTO_06918 and RHTO_00813 and RHTO_01107 | -
2-oxo-4-methyl-3-carboxypentanoate decarboxylation | (2S)-2-isopropyl-3-oxosuccinate + H+ -> 4-methyl-2-oxopentanoate + CO2 | mitochondrion | 2.6.1.42 | RHTO_08045 | -
leucine transaminase (reversible) | 4-methyl-2-oxopentanoate + L-glutamate -> 2-oxoglutarate + L-leucine | mitochondrion | 2.6.1.42 | RHTO_08045 | -
isoleucine transaminase | 2-oxoglutarate + L-isoleucine -> (S)-3-methyl-2-oxopentanoate + L-glutamate | mitochondrion | 2.6.1.42 | RHTO_08045 | -
isoleucine transaminase (reversible) | (S)-3-methyl-2-oxopentanoate + L-glutamate -> 2-oxoglutarate + L-isoleucine | mitochondrion | 2.6.1.42 | RHTO_08045 | -
L-erythro-4-hydroxyglutamate:2-oxoglutarate aminotransferase | 2-oxoglutarate + erythro-4-hydroxy-L-glutamic acid -> 4-hydroxy-2-oxoglutarate + L-glutamate | mitochondrion | 2.6.1.1 | RHTO_01027 | -
acteylornithine transaminase | 2-acetamido-5-oxopentanoate + L-glutamate -> 2-oxoglutarate + N(2)-acetyl-L-ornithine | mitochondrion | 2.6.1.11 | RHTO_07003 | -
leucine transaminase | 2-oxoglutarate + L-leucine -> 4-methyl-2-oxopentanoate + L-glutamate | mitochondrion | 2.6.1.42 | RHTO_08045 | -
aspartate transaminase | L-glutamate + oxaloacetate -> 2-oxoglutarate + L-aspartate | mitochondrion | 2.6.1.1 | RHTO_01027 | -
oxoglutarate dehydrogenase (lipoamide) | 2-oxoglutarate + H+ + lipoamide -> CO2 + S(8)-succinyldihydrolipoamide | mitochondrion | 1.2.4.2, 1.8.1.4, 2.3.1.61 | RHTO_02312 and RHTO_07893 and RHTO_07860 | -
oxoglutarate dehydrogenase (dihydrolipoamide S-succinyltransferase) | CoA + S(8)-succinyldihydrolipoamide -> dihydrolipoamide + succinyl-CoA | mitochondrion | 1.2.4.2, 1.8.1.4, 2.3.1.61 | RHTO_02312 and RHTO_07893 and RHTO_07860 | -
glycine-cleavage complex (lipoamide) | dihydrolipoamide + NAD -> H+ + lipoamide + NADH | mitochondrion | 1.2.4.2, 1.4.4.2, 1.8.1.4, 2.1.2.10, 2.3.1.61 | RHTO_02312 and RHTO_07893 and RHTO_04225 | -
glycine-cleavage complex (lipoamide) | H+ + L-glycine + lipoamide -> CO2 + S(8)-aminomethyldihydrolipoamide | mitochondrion | 1.4.4.2, 1.8.1.4, 2.1.2.10 | RHTO_02808 and RHTO_01709 and RHTO_07893 and RHTO_06925 | -
glycine-cleavage system (lipoamide) | S(8)-aminomethyldihydrolipoamide + THF -> 5,10-methylenetetrahydrofolate + ammonium + dihydrolipoamide | mitochondrion | 1.4.4.2, 1.8.1.4, 2.1.2.10 | RHTO_02808 and RHTO_01709 and RHTO_07893 and RHTO_06925 | -
3-methyl-2-oxobutanoate hydroxymethyltransferase | 3-methyl-2-oxobutanoate + 5,10-methylenetetrahydrofolate + H2O -> 2-dehydropantoate + THF | mitochondrion | 2.1.2.11 | RHTO_06605 | -
glycine cleavage system | L-glycine + NAD + THF -> 5,10-methylenetetrahydrofolate + ammonium + CO2 + NADH | mitochondrion | 1.4.4.2, 1.8.1.4, 2.1.2.10 | RHTO_02808 and RHTO_01709 and RHTO_07893 and RHTO_06925 | -
glycine hydroxymethyltransferase (reversible) | 5,10-methylenetetrahydrofolate + H2O + L-glycine -> L-serine + THF | mitochondrion | 2.1.2.1 | RHTO_04131 | -
glycine hydroxymethyltransferase | L-serine + THF -> 5,10-methylenetetrahydrofolate + H2O + L-glycine | mitochondrion | 2.1.2.1 | RHTO_04131 | -
5-aminolevulinate synthase | H+ + L-glycine + succinyl-CoA -> 5-aminolevulinate + CO2 + CoA | mitochondrion | 2.3.1.37 | RHTO_02047 | -
glycine-cleavage complex (lipoylprotein) | H+ + L-glycine + lipoylprotein -> CO2 + S(8)-aminomethyldihydrolipoylprotein | mitochondrion | 1.4.4.2, 1.8.1.4, 2.1.2.10 | RHTO_02808 and RHTO_01709 and RHTO_07893 and RHTO_06925 | -
glycine-cleavage complex (lipoylprotein) | S(8)-aminomethyldihydrolipoylprotein + THF -> 5,10-methylenetetrahydrofolate + ammonium + dihydrolipoylprotein | mitochondrion | 1.4.4.2, 1.8.1.4, 2.1.2.10 | RHTO_02808 and RHTO_01709 and RHTO_07893 and RHTO_06925 | -
glycine-cleavage complex (lipoylprotein) | dihydrolipoylprotein + NAD -> H+ + lipoylprotein + NADH | mitochondrion | 1.4.4.2, 1.8.1.4, 2.1.2.10 | RHTO_02808 and RHTO_01709 and RHTO_07893 and RHTO_06925 | -
glycine-cleavage complex (lipoamide) | dihydrolipoamide + NAD -> H+ + lipoamide + NADH | mitochondrion | 1.2.4.2, 1.4.4.2, 1.8.1.4, 2.1.2.10, 2.3.1.61 | RHTO_02312 and RHTO_07893 and RHTO_07860 | -
glycine-cleavage complex (lipoamide) | dihydrolipoamide + NAD -> H+ + lipoamide + NADH | mitochondrion | 1.2.4.2, 1.4.4.2, 1.8.1.4, 2.1.2.10, 2.3.1.61 | RHTO_02808 and RHTO_01709 and RHTO_07893 and RHTO_06925 | -
glycine-cleavage complex (lipoamide) | dihydrolipoamide + NAD -> H+ + lipoamide + NADH | mitochondrion | 1.2.4.2, 1.4.4.2, 1.8.1.4, 2.1.2.10, 2.3.1.61 | RHTO_07860 | -
succinate-CoA ligase (ADP-forming) | ADP + phosphate + succinyl-CoA -> ATP + CoA + succinate | mitochondrion | 6.2.1.5 | RHTO_05264 and RHTO_01205 | -
succinate dehydrogenase (ubiquinone-6) | succinate + ubiquinone-6 -> fumarate + ubiquinol-6 | mitochondrion | 1.3.5.1 | RHTO_00723 and RHTO_05714 and RHTO_00534 and RHTO_06068 | -
fumarase | fumarate + H2O -> (S)-malate | mitochondrion | 4.2.1.2 | RHTO_05746 | -
fumarase (reversible) | (S)-malate -> fumarate + H2O | mitochondrion | 4.2.1.2 | RHTO_05746 | -
succinate dehydrogenase (ubiquinone-6) (reversible) | fumarate + ubiquinol-6 -> succinate + ubiquinone-6 | mitochondrion | 1.3.5.1 | RHTO_00723 and RHTO_05714 and RHTO_00534 and RHTO_06068 | -
malate dehydrogenase | (S)-malate + NAD -> H+ + NADH + oxaloacetate | mitochondrion | 1.1.1.37 | RHTO_04363 | -
2-methylcitrate synthase | H2O + oxaloacetate + propionyl-CoA -> 2-methylcitrate + CoA + H+ | mitochondrion | 2.3.3.1 | RHTO_06409 | -
citrate synthase | acetyl-CoA + H2O + oxaloacetate -> citrate + CoA + H+ | mitochondrion | 2.3.3.1 | RHTO_06406 | -
citrate to cis-aconitate(3-) | citrate -> cis-aconitate + H2O | mitochondrion | 4.2.1.3 | RHTO_00539 | -
cis-aconitate(3-) to isocitrate | cis-aconitate + H2O -> isocitrate | mitochondrion | 4.2.1.3 | RHTO_00539 | -
cis-aconitate(3-) to isocitrate (reversible) | isocitrate -> cis-aconitate + H2O | mitochondrion | 4.2.1.3 | RHTO_00539 | -
cis-aconitate(3-) to isocitrate | cis-aconitate + H2O -> isocitrate | mitochondrion | 4.2.1.3 | RHTO_08030 | -
cis-aconitate(3-) to isocitrate (reversible) | isocitrate -> cis-aconitate + H2O | mitochondrion | 4.2.1.3 | RHTO_08030 | -
citrate to cis-aconitate(3-) (reversible) | cis-aconitate + H2O -> citrate | mitochondrion | 4.2.1.3 | RHTO_00539 | -
citrate to cis-aconitate(3-) | citrate -> cis-aconitate + H2O | mitochondrion | 4.2.1.3 | RHTO_08030 | -
citrate to cis-aconitate(3-) (reversible) | cis-aconitate + H2O -> citrate | mitochondrion | 4.2.1.3 | RHTO_08030 | -
isocitrate dehydrogenase (NAD+) | isocitrate + NAD -> 2-oxoglutarate + CO2 + NADH | mitochondrion | 1.1.1.41 | RHTO_01289 | -
valine transaminase, mitochondiral | 2-oxoglutarate + L-valine -> 3-methyl-2-oxobutanoate + L-glutamate | mitochondrion | 2.6.1.42 | RHTO_08045 | -
2-isopropylmalate synthase | 3-methyl-2-oxobutanoate + acetyl-CoA + H2O -> 2-isopropylmalate + CoA + H+ | mitochondrion | 2.3.3.13 | RHTO_03109 | -
valine transaminase, mitochondiral (reversible) | 3-methyl-2-oxobutanoate + L-glutamate -> 2-oxoglutarate + L-valine | mitochondrion | 2.6.1.42 | RHTO_08045 | -
glutamyl-tRNA synthetase | ATP + L-glutamate + tRNA(Glu) -> AMP + diphosphate + Glu-tRNA(Glu) | mitochondrion | 6.1.1.17 | RHTO_08004 | -
N-acteylglutamate synthase | acetyl-CoA + L-glutamate -> CoA + H+ + N-acetyl-L-glutamate | mitochondrion | 2.3.1.1, 2.3.1.35 | RHTO_05134 | -
acetylglutamate kinase | ATP + N-acetyl-L-glutamate -> ADP + N-acetyl-L-gamma-glutamyl phosphate | mitochondrion | 1.2.1.38, 2.7.2.8 | RHTO_01392 | -
N-acetyl-g-glutamyl-phosphate reductase | H+ + N-acetyl-L-gamma-glutamyl phosphate + NADPH -> 2-acetamido-5-oxopentanoate + NADP(+) + phosphate | mitochondrion | 1.2.1.38, 2.7.2.8 | RHTO_01392 | -
aldehyde dehydrogenase (acetylaldehyde, NADP) | acetaldehyde + H2O + NADP(+) -> acetate + 2 H+ + NADPH | mitochondrion | 1.2.1.5 | RHTO_02062 | -
acetyl-CoA synthetase | acetate + ATP + CoA -> acetyl-CoA + AMP + diphosphate | mitochondrion | 6.2.1.1 | RHTO_08027 | -
acetyl-CoA C-acetyltransferase | 2 acetyl-CoA -> acetoacetyl-CoA + CoA | mitochondrion | 2.3.1.9 | RHTO_02048 | -
hydroxymethylglutaryl CoA synthase | acetoacetyl-CoA + acetyl-CoA + H2O -> 3-hydroxy-3-methylglutaryl-CoA + CoA + H+ | mitochondrion | 2.3.3.10 | RHTO_02305 | -
acetyl-Coa carboxylase | acetyl-CoA + ATP + bicarbonate -> ADP + H+ + malonyl-CoA + phosphate | mitochondrion | 6.3.4.14, 6.4.1.2 | RHTO_02004 | -
aldehyde dehydrogenase (acetylaldehyde, NADP) | acetaldehyde + H2O + NADP(+) -> acetate + 2 H+ + NADPH | mitochondrion | 1.2.1.5 | RHTO_04310 | -
aldehyde dehydrogenase (acetylaldehyde, NADP) | acetaldehyde + H2O + NADP(+) -> acetate + 2 H+ + NADPH | mitochondrion | 1.2.1.5 | RHTO_04425 | -
aldehyde dehydrogenase (acetylaldehyde, NADP) | acetaldehyde + H2O + NADP(+) -> acetate + 2 H+ + NADPH | mitochondrion | 1.2.1.5 | RHTO_05838 | -
aldehyde dehydrogenase (indole-3-acetaldehyde, NADP) | H2O + indol-3-ylacetaldehyde + NADP(+) -> 2 H+ + indole-3-acetate + NADPH | mitochondrion | 1.2.1.5 | RHTO_02062 | -
aldehyde dehydrogenase (indole-3-acetaldehyde, NADP) | H2O + indol-3-ylacetaldehyde + NADP(+) -> 2 H+ + indole-3-acetate + NADPH | mitochondrion | 1.2.1.5 | RHTO_04310 | -
aldehyde dehydrogenase (indole-3-acetaldehyde, NADP) | H2O + indol-3-ylacetaldehyde + NADP(+) -> 2 H+ + indole-3-acetate + NADPH | mitochondrion | 1.2.1.5 | RHTO_04425 | -
aldehyde dehydrogenase (indole-3-acetaldehyde, NADP) | H2O + indol-3-ylacetaldehyde + NADP(+) -> 2 H+ + indole-3-acetate + NADPH | mitochondrion | 1.2.1.5 | RHTO_05838 | -
isocitrate dehydrogenase | isocitrate + NADP(+) -> 2-oxoglutarate + CO2 + NADPH | mitochondrion | 1.1.1.42 | RHTO_04315 | -
ornithine transacetylase | L-glutamate + N(2)-acetyl-L-ornithine -> N-acetyl-L-glutamate + ornithine | mitochondrion | 2.3.1.1, 2.3.1.35 | RHTO_05134 | -
isocitrate dehydrogenase (NAD+) | isocitrate + NAD -> 2-oxoglutarate + CO2 + NADH | mitochondrion | 1.1.1.41 | RHTO_01290 | -
malate dehydrogenase (reversible) | H+ + NADH + oxaloacetate -> (S)-malate + NAD | mitochondrion | 1.1.1.37 | RHTO_04363 | -
4-hydroxy-L-threonine synthase | 4-(phosphonooxy)-L-threonine + H2O -> 4-hydroxy-L-threonine + phosphate | cytoplasm | 4.2.3.1 | RHTO_03928 | -
acetyl-CoA C-acyltransferase (palmitoyl-CoA) | 3-oxooctadecanoyl-CoA + CoA -> acetyl-CoA + palmitoyl-CoA | peroxisome | 2.3.1.16 | RHTO_00300 | -
citrate synthase, peroxisomal | acetyl-CoA + H2O + oxaloacetate -> citrate + CoA + H+ | peroxisome | 2.3.3.16 | RHTO_07345 | -
malate synthase | acetyl-CoA + glyoxylate + H2O -> (S)-malate + CoA + H+ | peroxisome | 2.3.3.9 | RHTO_01459 | -
malate dehydrogenase, peroxisomal | (S)-malate + NAD -> H+ + NADH + oxaloacetate | peroxisome | 1.1.1.37 | RHTO_03745 | -
aspartate transaminase (reversible) | L-glutamate + oxaloacetate -> 2-oxoglutarate + L-aspartate | peroxisome | 2.6.1.1 | RHTO_00425 | -
aspartate transaminase | 2-oxoglutarate + L-aspartate -> L-glutamate + oxaloacetate | peroxisome | 2.6.1.1 | RHTO_00425 | -
tyrosine transaminase | 3-(4-hydroxyphenyl)pyruvate + L-glutamate -> 2-oxoglutarate + L-tyrosine | peroxisome | 2.6.1.1 | RHTO_00425 | -
L-erythro-4-hydroxyglutamate:2-oxoglutarate aminotransferase | 2-oxoglutarate + erythro-4-hydroxy-L-glutamic acid -> 4-hydroxy-2-oxoglutarate + L-glutamate | peroxisome | 2.6.1.1 | RHTO_00425 | -
malate dehydrogenase, peroxisomal (reversible) | H+ + NADH + oxaloacetate -> (S)-malate + NAD | peroxisome | 1.1.1.37 | RHTO_03745 | -
acyl-CoA oxidase (hexadecanoyl-CoA) | oxygen + palmitoyl-CoA -> hexadec-2-enoyl-CoA + hydrogen peroxide | peroxisome | 1.3.3.6 | RHTO_03890 | -
acetyl-CoA C-acyltransferase (palmitoyl-CoA) | 3-oxooctadecanoyl-CoA + CoA -> acetyl-CoA + palmitoyl-CoA | peroxisome | 2.3.1.16 | RHTO_02848 | -
acetyl-CoA C-acyltransferase (palmitoyl-CoA) | 3-oxooctadecanoyl-CoA + CoA -> acetyl-CoA + palmitoyl-CoA | peroxisome | 2.3.1.16 | RHTO_07118 | -
acetyl-CoA C-acyltransferase (tetracosanoyl-CoA) | 3-oxohexacosanoyl-CoA + CoA -> acetyl-CoA + tetracosanoyl-CoA | peroxisome | 2.3.1.16 | RHTO_00300 | -
acyl-CoA oxidase (tetracosanoyl-CoA) | oxygen + tetracosanoyl-CoA -> hydrogen peroxide + trans-tetracos-2-enoyl-CoA | peroxisome | 1.3.3.6 | RHTO_03890 | -
acetyl-CoA C-acyltransferase (tetracosanoyl-CoA) | 3-oxohexacosanoyl-CoA + CoA -> acetyl-CoA + tetracosanoyl-CoA | peroxisome | 2.3.1.16 | RHTO_02848 | -
acetyl-CoA C-acyltransferase (tetracosanoyl-CoA) | 3-oxohexacosanoyl-CoA + CoA -> acetyl-CoA + tetracosanoyl-CoA | peroxisome | 2.3.1.16 | RHTO_07118 | -
acetyl-CoA C-acyltransferase (myristoyl-CoA) | 3-oxopalmitoyl-CoA + CoA -> acetyl-CoA + myristoyl-CoA | peroxisome | 2.3.1.16 | RHTO_00300 | -
acyl-CoA oxidase (tetradecanoyl-CoA) | myristoyl-CoA + oxygen -> hydrogen peroxide + trans-tetradec-2-enoyl-CoA | peroxisome | 1.3.3.6 | RHTO_03890 | -
acetyl-CoA C-acyltransferase (myristoyl-CoA) | 3-oxopalmitoyl-CoA + CoA -> acetyl-CoA + myristoyl-CoA | peroxisome | 2.3.1.16 | RHTO_02848 | -
acetyl-CoA C-acyltransferase (myristoyl-CoA) | 3-oxopalmitoyl-CoA + CoA -> acetyl-CoA + myristoyl-CoA | peroxisome | 2.3.1.16 | RHTO_07118 | -
acetyl-CoA C-acyltransferase (lauroyl-CoA) | 3-oxotetradecanoyl-CoA + CoA -> acetyl-CoA + lauroyl-CoA | peroxisome | 2.3.1.16 | RHTO_00300 | -
acyl-CoA oxidase (dodecanoyl-CoA) | lauroyl-CoA + oxygen -> hydrogen peroxide + trans-dodec-2-enoyl-CoA | peroxisome | 1.3.3.6 | RHTO_03890 | -
acetyl-CoA C-acyltransferase (lauroyl-CoA) | 3-oxotetradecanoyl-CoA + CoA -> acetyl-CoA + lauroyl-CoA | peroxisome | 2.3.1.16 | RHTO_02848 | -
acetyl-CoA C-acyltransferase (lauroyl-CoA) | 3-oxotetradecanoyl-CoA + CoA -> acetyl-CoA + lauroyl-CoA | peroxisome | 2.3.1.16 | RHTO_07118 | -
acetyl-CoA C-acyltransferase (octanoyl-CoA) | 3-oxodecanoyl-CoA + CoA -> acetyl-CoA + octanoyl-CoA | peroxisome | 2.3.1.16 | RHTO_00300 | -
acyl-CoA oxidase (octanoyl-CoA) | octanoyl-CoA + oxygen -> hydrogen peroxide + trans-oct-2-enoyl-CoA | peroxisome | 1.3.3.6 | RHTO_03890 | -
acetyl-CoA C-acyltransferase (octanoyl-CoA) | 3-oxodecanoyl-CoA + CoA -> acetyl-CoA + octanoyl-CoA | peroxisome | 2.3.1.16 | RHTO_02848 | -
acetyl-CoA C-acyltransferase (octanoyl-CoA) | 3-oxodecanoyl-CoA + CoA -> acetyl-CoA + octanoyl-CoA | peroxisome | 2.3.1.16 | RHTO_07118 | -
acetyl-CoA C-acyltransferase (decanoyl-CoA) | 3-oxolauroyl-CoA + CoA -> acetyl-CoA + decanoyl-CoA | peroxisome | 2.3.1.16 | RHTO_00300 | -
acyl-CoA oxidase (decanoyl-CoA) | decanoyl-CoA + oxygen -> hydrogen peroxide + trans-dec-2-enoyl-CoA | peroxisome | 1.3.3.6 | RHTO_03890 | -
peroxisomal acyl-CoA thioesterase | decanoyl-CoA + H2O -> CoA + decanoate + H+ | peroxisome | 3.1.2.2 | RHTO_01116 | -
acetyl-CoA C-acyltransferase (decanoyl-CoA) | 3-oxolauroyl-CoA + CoA -> acetyl-CoA + decanoyl-CoA | peroxisome | 2.3.1.16 | RHTO_02848 | -
acetyl-CoA C-acyltransferase (decanoyl-CoA) | 3-oxolauroyl-CoA + CoA -> acetyl-CoA + decanoyl-CoA | peroxisome | 2.3.1.16 | RHTO_07118 | -
acetyl-CoA synthetase nuclear | acetate + ATP + CoA -> acetyl-CoA + AMP + diphosphate | nucleus | 6.2.1.1 | RHTO_08027 | -
acyl-CoA oxidase (hexacosanoyl-CoA) | hexacosanoyl-CoA + oxygen -> hydrogen peroxide + trans-hexacos-2-enoyl-CoA | peroxisome | 1.3.3.6 | RHTO_03890 | -
adenosine monophosphate deaminase | AMP + H+ + H2O -> ammonium + IMP | cytoplasm | 3.5.4.6 | RHTO_00810 | -
adenylate kinase | AMP + ATP -> 2 ADP | cytoplasm | 2.7.4.3 | RHTO_03117 | -
adenylate kinase | AMP + ATP -> 2 ADP | cytoplasm | 2.7.4.3 | RHTO_04701 | -
adenylate kinase | AMP + ATP -> 2 ADP | mitochondrion | 2.7.4.10 | RHTO_02749 | -
adenylate kinase (GTP) | AMP + GTP -> ADP + GDP | mitochondrion | 2.7.4.10 | RHTO_02749 | -
adenylate kinase (GTP) (reversible) | ADP + GDP -> AMP + GTP | mitochondrion | 2.7.4.10 | RHTO_02749 | -
mitochondrial alcohol dehydrogenase | acetaldehyde + H+ + NADH -> ethanol + NAD | mitochondrion | 1.1.1.1 | RHTO_03062 | -
mitochondrial alcohol dehydrogenase | acetaldehyde + H+ + NADH -> ethanol + NAD | mitochondrion | 1.1.1.1 | RHTO_03098 | -
mitochondrial alcohol dehydrogenase | acetaldehyde + H+ + NADH -> ethanol + NAD | mitochondrion | 1.1.1.1 | RHTO_04708 | -
aldehyde dehydrogenase (2-methylbutanol, NAD) | 2-methylbutanal + H+ + NADH -> 2-methylbutanol + NAD | mitochondrion | 1.1.1.1 | RHTO_03062 | -
aldehyde dehydrogenase (2-methylbutanol, NAD) | 2-methylbutanal + H+ + NADH -> 2-methylbutanol + NAD | mitochondrion | 1.1.1.1 | RHTO_03098 | -
aldehyde dehydrogenase (2-methylbutanol, NAD) | 2-methylbutanal + H+ + NADH -> 2-methylbutanol + NAD | mitochondrion | 1.1.1.1 | RHTO_04708 | -
aldehyde dehydrogenase (2-phenylethanol, NAD) | H+ + NADH + phenylacetaldehyde -> 2-phenylethanol + NAD | cytoplasm | 1.1.1.-, 1.1.1.1, 1.1.1.284 | RHTO_03062 | -
aldehyde dehydrogenase (2-phenylethanol, NAD) | H+ + NADH + phenylacetaldehyde -> 2-phenylethanol + NAD | cytoplasm | 1.1.1.-, 1.1.1.1, 1.1.1.284 | RHTO_03098 | -
aldehyde dehydrogenase (2-phenylethanol, NAD) | H+ + NADH + phenylacetaldehyde -> 2-phenylethanol + NAD | cytoplasm | 1.1.1.-, 1.1.1.1, 1.1.1.284 | RHTO_03559 | -
aldehyde dehydrogenase (2-phenylethanol, NAD) | H+ + NADH + phenylacetaldehyde -> 2-phenylethanol + NAD | mitochondrion | 1.1.1.1 | RHTO_03062 | -
aldehyde dehydrogenase (2-phenylethanol, NAD) | H+ + NADH + phenylacetaldehyde -> 2-phenylethanol + NAD | mitochondrion | 1.1.1.1 | RHTO_03098 | -
aldehyde dehydrogenase (2-phenylethanol, NAD) | H+ + NADH + phenylacetaldehyde -> 2-phenylethanol + NAD | mitochondrion | 1.1.1.1 | RHTO_04708 | -
aldehyde dehydrogenase (2-phenylethanol, NADP) | H+ + NADPH + phenylacetaldehyde -> 2-phenylethanol + NADP(+) | cytoplasm | 1.1.1.2 | RHTO_01922 | -
aldehyde dehydrogenase (2-phenylethanol, NADP) | H+ + NADPH + phenylacetaldehyde -> 2-phenylethanol + NADP(+) | cytoplasm | 1.1.1.2 | RHTO_01930 | -
aldehyde dehydrogenase (2-phenylethanol, NADP) | H+ + NADPH + phenylacetaldehyde -> 2-phenylethanol + NADP(+) | cytoplasm | 1.1.1.2 | RHTO_07249 | -
aldehyde dehydrogenase (2-phenylethanol, NADP) | H+ + NADPH + phenylacetaldehyde -> 2-phenylethanol + NADP(+) | cytoplasm | 1.1.1.2 | RHTO_07889 | -
aldehyde dehydrogenase (3-aminopropanal, NAD) | 3-aminopropanal + H2O + NAD -> beta-alanine + 2 H+ + NADH | cytoplasm | 1.2.1.3 | RHTO0S_21e01882g | -
aldehyde dehydrogenase (3-aminopropanal, NAD) | 3-aminopropanal + H2O + NAD -> beta-alanine + 2 H+ + NADH | cytoplasm | 1.2.1.3 | RHTO_04310 | -
aldehyde dehydrogenase (3-aminopropanal, NAD) | 3-aminopropanal + H2O + NAD -> beta-alanine + 2 H+ + NADH | cytoplasm | 1.2.1.3 | RHTO_04425 | -
aldehyde dehydrogenase (3-aminopropanal, NAD) | 3-aminopropanal + H2O + NAD -> beta-alanine + 2 H+ + NADH | cytoplasm | 1.2.1.3 | RHTO_05680 | -
aldehyde dehydrogenase (3-aminopropanal, NAD) | 3-aminopropanal + H2O + NAD -> beta-alanine + 2 H+ + NADH | cytoplasm | 1.2.1.3 | RHTO_05838 | -
aldehyde dehydrogenase (acetylaldehyde, NAD) | acetaldehyde + H2O + NAD -> acetate + 2 H+ + NADH | mitochondrion | 1.2.1.5 | RHTO_02062 | -
aldehyde dehydrogenase (acetylaldehyde, NAD) | acetaldehyde + H2O + NAD -> acetate + 2 H+ + NADH | mitochondrion | 1.2.1.5 | RHTO_04310 | -
aldehyde dehydrogenase (acetylaldehyde, NAD) | acetaldehyde + H2O + NAD -> acetate + 2 H+ + NADH | mitochondrion | 1.2.1.5 | RHTO_04425 | -
aldehyde dehydrogenase (acetylaldehyde, NAD) | acetaldehyde + H2O + NAD -> acetate + 2 H+ + NADH | mitochondrion | 1.2.1.5 | RHTO_05838 | -
aldehyde dehydrogenase (indole-3-acetaldehyde, NAD) | H2O + indol-3-ylacetaldehyde + NAD -> 2 H+ + indole-3-acetate + NADH | mitochondrion | 1.2.1.5 | RHTO_02062 | -
aldehyde dehydrogenase (indole-3-acetaldehyde, NAD) | H2O + indol-3-ylacetaldehyde + NAD -> 2 H+ + indole-3-acetate + NADH | mitochondrion | 1.2.1.5 | RHTO_04310 | -
aldehyde dehydrogenase (indole-3-acetaldehyde, NAD) | H2O + indol-3-ylacetaldehyde + NAD -> 2 H+ + indole-3-acetate + NADH | mitochondrion | 1.2.1.5 | RHTO_04425 | -
aldehyde dehydrogenase (indole-3-acetaldehyde, NAD) | H2O + indol-3-ylacetaldehyde + NAD -> 2 H+ + indole-3-acetate + NADH | mitochondrion | 1.2.1.5 | RHTO_05838 | -
aldehyde dehydrogenase (isoamyl alcohol, NAD) | 3-methylbutanal + H+ + NADH -> isoamylol + NAD | mitochondrion | 1.1.1.1 | RHTO_03062 | -
aldehyde dehydrogenase (isoamyl alcohol, NAD) | 3-methylbutanal + H+ + NADH -> isoamylol + NAD | mitochondrion | 1.1.1.1 | RHTO_03098 | -
aldehyde dehydrogenase (isoamyl alcohol, NAD) | 3-methylbutanal + H+ + NADH -> isoamylol + NAD | mitochondrion | 1.1.1.1 | RHTO_04708 | -
aldehyde dehydrogenase (isobutyl alcohol, NAD) | H+ + isobutyraldehyde + NADH -> isobutanol + NAD | mitochondrion | 1.1.1.1 | RHTO_03062 | -
aldehyde dehydrogenase (isobutyl alcohol, NAD) | H+ + isobutyraldehyde + NADH -> isobutanol + NAD | mitochondrion | 1.1.1.1 | RHTO_03098 | -
aldehyde dehydrogenase (isobutyl alcohol, NAD) | H+ + isobutyraldehyde + NADH -> isobutanol + NAD | mitochondrion | 1.1.1.1 | RHTO_04708 | -
aldehyde dehydrogenase (phenylacetaldehyde, NAD) | H2O + NAD + phenylacetaldehyde -> 2 H+ + NADH + phenylacetic acid | cytoplasm | 1.2.1.3 | RHTO_04310 | -
aldehyde dehydrogenase (phenylacetaldehyde, NAD) | H2O + NAD + phenylacetaldehyde -> 2 H+ + NADH + phenylacetic acid | cytoplasm | 1.2.1.3 | RHTO_04425 | -
aldehyde dehydrogenase (phenylacetaldehyde, NAD) | H2O + NAD + phenylacetaldehyde -> 2 H+ + NADH + phenylacetic acid | cytoplasm | 1.2.1.3 | RHTO_05838 | -
aldehyde dehydrogenase (tryptophol, NAD) | H+ + indol-3-ylacetaldehyde + NADH -> NAD + tryptophol | mitochondrion | 1.1.1.1 | RHTO_03062 | -
aldehyde dehydrogenase (tryptophol, NAD) | H+ + indol-3-ylacetaldehyde + NADH -> NAD + tryptophol | mitochondrion | 1.1.1.1 | RHTO_03098 | -
aldehyde dehydrogenase (tryptophol, NAD) | H+ + indol-3-ylacetaldehyde + NADH -> NAD + tryptophol | mitochondrion | 1.1.1.1 | RHTO_04708 | -
Aminobutyraldehyde dehydrogenase | 4-aminobutanal + H2O + NAD -> gamma-aminobutyrate + 2 H+ + NADH | mitochondrion | 1.2.1.5 | RHTO_02062 | -
Aminobutyraldehyde dehydrogenase | 4-aminobutanal + H2O + NAD -> gamma-aminobutyrate + 2 H+ + NADH | mitochondrion | 1.2.1.5 | RHTO_04310 | -
Aminobutyraldehyde dehydrogenase | 4-aminobutanal + H2O + NAD -> gamma-aminobutyrate + 2 H+ + NADH | mitochondrion | 1.2.1.5 | RHTO_04425 | -
Aminobutyraldehyde dehydrogenase | 4-aminobutanal + H2O + NAD -> gamma-aminobutyrate + 2 H+ + NADH | mitochondrion | 1.2.1.5 | RHTO_05838 | -
C-5 sterol desaturase | episterol + H+ + NADPH + oxygen -> ergosta-5,7,24(28)-trien-3beta-ol + 2 H2O + NADP(+) | cytoplasm | 1.14.19.20 | RHTO_05229 | -